One subsystem of XR_SR (itsamit/BovineGut), a genome-scale metabolic model of an organism or community that the file does not name: 4 reactions and 3 genes.
The model file names no subsystems; reactions are grouped by the subsystem or pathway that their identifiers have in BiGG, VMH, KEGG or MetaCyc, so a group may be only a fragment of its pathway.

- L-Alanine ⇌ D-Alanine in the c0sr. alanine racemase (EC 5.1.1.1), encoded by fig|6666666.1104745.peg.2656 or fig|6666666.1104745.peg.1977.
- ATP + 2 D-Alanine → H+ + Phosphate + Ala-Ala + ADP in the c0sr. D-AlanineD-Alanine ligase (ADP-forming) (EC 6.3.2.4), encoded by unknown gene.
- L-Alanine ⇌ D-Alanine in the c0pr. alanine racemase (EC 5.1.1.1), encoded by fig|6666666.670881.peg.129.
- ATP + 2 D-Alanine → Phosphate + Ala-Ala + H+ + ADP in the c0pr. D-AlanineD-Alanine ligase (ADP-forming) (EC 6.3.2.4), encoded by unknown gene.

Genes: fig|6666666.1104745.peg.2656, fig|6666666.1104745.peg.1977, fig|6666666.670881.peg.129

Subsystem: D-Alanine metabolism